AGORA2 Streptococcus agalactiae GB00535: Butanoate metabolism
Organism: Streptococcus agalactiae GB00535
5 reactions and 10 genes.

- (S)-2-Acetolactate + proton => (R)-Acetoin + Carbon dioxide in the cytosol. acetolactate decarboxylase (EC 4.1.1.5), encoded by WP_000005475.1 or SAG0325_RS115475.
- (R)-Acetoin + Coenzyme A + Nicotinamide adenine dinucleotide <=> Acetaldehyde + Acetyl-CoA + proton + Nicotinamide adenine dinucleotide - reduced in the cytosol. acetoin dehydrogenase complex (EC 2.3.1.190), encoded by SAG0325_RS115810 and SAG0325_RS115805 and SAG0325_RS115800 and SAG0325_RS115795.
- R R 2 3 Butanediol + Nicotinamide adenine dinucleotide <=> (R)-Acetoin + proton + Nicotinamide adenine dinucleotide - reduced in the cytosol. R R butanediol dehydrogenase (EC 1.1.1.4), encoded by SAG0325_RS116930.
- Acetoacetyl-CoA + proton + Nicotinamide adenine dinucleotide phosphate - reduced => (S)-3-hydroxybutanoyl-CoA(4-) + Nicotinamide adenine dinucleotide phosphate in the cytosol. acetoacetyl-CoA reductase reversible, encoded by (WP_000153116.1 or SAG0325_RS112990) or (WP_000153116.1 or SAG0325_RS112990).
- Water + Nicotinamide adenine dinucleotide + Succinic semialdehyde <=> 2 proton + Nicotinamide adenine dinucleotide - reduced + Succinate in the cytosol. succinate-semialdehyde dehydrogenase (NAD), reversible (EC 1.2.1.16, 1.2.1.24), encoded by SAG0325_RS111390.